Model Exported from COBRA Toolbox (emilpaulitz/PCM): MetaCyc:phytyl diphosphate biosynthesis
Organism: an organism or community that the file does not name
30 reactions and 10 genes.

reaction | equation | compartment | EC | gene rule | PMID
dihydrogeranylgeranyl-diphosphate:NADP+ oxidoreductase | NADPH + 4 H+, proton + Geranylgeranyl_diphosphate + 15.0863 prot_O48741 => NADP+ + Dihydrogeranylgeranyl diphosphate | chloroplast | 1.3.1.- | At1g03630 | -
tetrahydrogeranylgeranyl-diphosphate:NADP+ oxidoreductase | NADPH + H+, proton + Dihydrogeranylgeranyl diphosphate + 15.0863 prot_O48741 => NADP+ + Tetrahydrogeranylgeranyl diphosphate | chloroplast | 1.3.1.- | At1g03630 | -
phytyl-diphosphate:NADP+ oxidoreductase | NADPH + Tetrahydrogeranylgeranyl diphosphate + 15.0863 prot_O48741 => NADP+ + 2 H+, proton + [PR010401] Phytyl_diphosphate | chloroplast | 1.3.1.- | At1g03630 | -
dihydrogeranylgeranyl-diphosphate:NADP+ oxidoreductase | NADPH + 4 H+, proton + Geranylgeranyl_diphosphate + 14.3613 prot_Q42536 => NADP+ + Dihydrogeranylgeranyl diphosphate | chloroplast | 1.3.1.- | At5g54190 | -
tetrahydrogeranylgeranyl-diphosphate:NADP+ oxidoreductase | NADPH + H+, proton + Dihydrogeranylgeranyl diphosphate + 14.3613 prot_Q42536 => NADP+ + Tetrahydrogeranylgeranyl diphosphate | chloroplast | 1.3.1.- | At5g54190 | -
phytyl-diphosphate:NADP+ oxidoreductase | NADPH + Tetrahydrogeranylgeranyl diphosphate + 14.3613 prot_Q42536 => NADP+ + 2 H+, proton + [PR010401] Phytyl_diphosphate | chloroplast | 1.3.1.- | At5g54190 | -
dihydrogeranylgeranyl-diphosphate:NADP+ oxidoreductase | NADPH + 4 H+, proton + Geranylgeranyl_diphosphate + 3.60375 prot_Q9LMR3 => NADP+ + Dihydrogeranylgeranyl diphosphate | chloroplast | 1.3.1.- | At1g15710 | -
tetrahydrogeranylgeranyl-diphosphate:NADP+ oxidoreductase | NADPH + H+, proton + Dihydrogeranylgeranyl diphosphate + 3.60375 prot_Q9LMR3 => NADP+ + Tetrahydrogeranylgeranyl diphosphate | chloroplast | 1.3.1.- | At1g15710 | -
phytyl-diphosphate:NADP+ oxidoreductase | NADPH + Tetrahydrogeranylgeranyl diphosphate + 3.60375 prot_Q9LMR3 => NADP+ + 2 H+, proton + [PR010401] Phytyl_diphosphate | chloroplast | 1.3.1.- | At1g15710 | -
dihydrogeranylgeranyl-diphosphate:NADP+ oxidoreductase | NADPH + 4 H+, proton + Geranylgeranyl_diphosphate + 3.43906 prot_Q9ZUC1 => NADP+ + Dihydrogeranylgeranyl diphosphate | chloroplast | 1.3.1.- | At1g23740 | -
tetrahydrogeranylgeranyl-diphosphate:NADP+ oxidoreductase | NADPH + H+, proton + Dihydrogeranylgeranyl diphosphate + 3.43906 prot_Q9ZUC1 => NADP+ + Tetrahydrogeranylgeranyl diphosphate | chloroplast | 1.3.1.- | At1g23740 | -
phytyl-diphosphate:NADP+ oxidoreductase | NADPH + Tetrahydrogeranylgeranyl diphosphate + 3.43906 prot_Q9ZUC1 => NADP+ + 2 H+, proton + [PR010401] Phytyl_diphosphate | chloroplast | 1.3.1.- | At1g23740 | -
dihydrogeranylgeranyl-diphosphate:NADP+ oxidoreductase | NADPH + 4 H+, proton + Geranylgeranyl_diphosphate + 0.344018 prot_Q9CA67 => NADP+ + Dihydrogeranylgeranyl diphosphate | chloroplast | 1.3.1.- | At1g74470 | -
tetrahydrogeranylgeranyl-diphosphate:NADP+ oxidoreductase | NADPH + H+, proton + Dihydrogeranylgeranyl diphosphate + 0.344018 prot_Q9CA67 => NADP+ + Tetrahydrogeranylgeranyl diphosphate | chloroplast | 1.3.1.- | At1g74470 | -
phytyl-diphosphate:NADP+ oxidoreductase | NADPH + Tetrahydrogeranylgeranyl diphosphate + 0.344018 prot_Q9CA67 => NADP+ + 2 H+, proton + [PR010401] Phytyl_diphosphate | chloroplast | 1.3.1.- | At1g74470 | -
dihydrogeranylgeranyl-diphosphate:NADP+ oxidoreductase | NADPH + 4 H+, proton + Geranylgeranyl_diphosphate + 3.38368 prot_Q9SLA8 => NADP+ + Dihydrogeranylgeranyl diphosphate | chloroplast | 1.3.1.- | At2g05990 | -
tetrahydrogeranylgeranyl-diphosphate:NADP+ oxidoreductase | NADPH + H+, proton + Dihydrogeranylgeranyl diphosphate + 3.38368 prot_Q9SLA8 => NADP+ + Tetrahydrogeranylgeranyl diphosphate | chloroplast | 1.3.1.- | At2g05990 | -
phytyl-diphosphate:NADP+ oxidoreductase | NADPH + Tetrahydrogeranylgeranyl diphosphate + 3.38368 prot_Q9SLA8 => NADP+ + 2 H+, proton + [PR010401] Phytyl_diphosphate | chloroplast | 1.3.1.- | At2g05990 | -
dihydrogeranylgeranyl-diphosphate:NADP+ oxidoreductase | NADPH + 4 H+, proton + Geranylgeranyl_diphosphate + 21.834 prot_Q9LVI9 => NADP+ + Dihydrogeranylgeranyl diphosphate | chloroplast | 1.3.1.- | At3g17810 | -
tetrahydrogeranylgeranyl-diphosphate:NADP+ oxidoreductase | NADPH + H+, proton + Dihydrogeranylgeranyl diphosphate + 21.834 prot_Q9LVI9 => NADP+ + Tetrahydrogeranylgeranyl diphosphate | chloroplast | 1.3.1.- | At3g17810 | -
phytyl-diphosphate:NADP+ oxidoreductase | NADPH + Tetrahydrogeranylgeranyl diphosphate + 21.834 prot_Q9LVI9 => NADP+ + 2 H+, proton + [PR010401] Phytyl_diphosphate | chloroplast | 1.3.1.- | At3g17810 | -
dihydrogeranylgeranyl-diphosphate:NADP+ oxidoreductase | NADPH + 4 H+, proton + Geranylgeranyl_diphosphate + 10.2514 prot_Q9SV68 => NADP+ + Dihydrogeranylgeranyl diphosphate | chloroplast | 1.3.1.- | At4g13010 | -
tetrahydrogeranylgeranyl-diphosphate:NADP+ oxidoreductase | NADPH + H+, proton + Dihydrogeranylgeranyl diphosphate + 10.2514 prot_Q9SV68 => NADP+ + Tetrahydrogeranylgeranyl diphosphate | chloroplast | 1.3.1.- | At4g13010 | -
phytyl-diphosphate:NADP+ oxidoreductase | NADPH + Tetrahydrogeranylgeranyl diphosphate + 10.2514 prot_Q9SV68 => NADP+ + 2 H+, proton + [PR010401] Phytyl_diphosphate | chloroplast | 1.3.1.- | At4g13010 | -
dihydrogeranylgeranyl-diphosphate:NADP+ oxidoreductase | NADPH + 4 H+, proton + Geranylgeranyl_diphosphate + 5.46766 prot_P21218 => NADP+ + Dihydrogeranylgeranyl diphosphate | chloroplast | 1.3.1.- | At4g27440 | -
tetrahydrogeranylgeranyl-diphosphate:NADP+ oxidoreductase | NADPH + H+, proton + Dihydrogeranylgeranyl diphosphate + 5.46766 prot_P21218 => NADP+ + Tetrahydrogeranylgeranyl diphosphate | chloroplast | 1.3.1.- | At4g27440 | -
phytyl-diphosphate:NADP+ oxidoreductase | NADPH + Tetrahydrogeranylgeranyl diphosphate + 5.46766 prot_P21218 => NADP+ + 2 H+, proton + [PR010401] Phytyl_diphosphate | chloroplast | 1.3.1.- | At4g27440 | -
dihydrogeranylgeranyl-diphosphate:NADP+ oxidoreductase | NADPH + 4 H+, proton + Geranylgeranyl_diphosphate + 2.34378 prot_Q1H537 => NADP+ + Dihydrogeranylgeranyl diphosphate | chloroplast | 1.3.1.- | At5g18660 | -
tetrahydrogeranylgeranyl-diphosphate:NADP+ oxidoreductase | NADPH + H+, proton + Dihydrogeranylgeranyl diphosphate + 2.34378 prot_Q1H537 => NADP+ + Tetrahydrogeranylgeranyl diphosphate | chloroplast | 1.3.1.- | At5g18660 | -
phytyl-diphosphate:NADP+ oxidoreductase | NADPH + Tetrahydrogeranylgeranyl diphosphate + 2.34378 prot_Q1H537 => NADP+ + 2 H+, proton + [PR010401] Phytyl_diphosphate | chloroplast | 1.3.1.- | At5g18660 | -